One subsystem of 1261065.4 (emmamglass/bacterialvaginosis_interactions), a genome-scale metabolic model of Gardnerella vaginalis JCP8070: 3 reactions and 2 genes.
The model file names no subsystems; reactions are grouped by the subsystem or pathway that their identifiers have in BiGG, VMH, KEGG or MetaCyc, so a group may be only a fragment of its pathway.
Gene identifiers with a prefix, such as gvh:HMPREF9231_0975, appear to be sequence matches in KEGG and can belong to other species.

- Acetyl-CoA + Phosphate <-> Acetylphosphate + CoA in the cytosol. Acetyl-Coa:Phosphate Acetyltransferase (EC 2.3.1.8), encoded by gvh:HMPREF9231_0975.
- ATP + Acetate <-> ADP + Acetylphosphate in the cytosol. Acetate Kinase (Ec:2.7.2.1) (EC 2.7.2.15), encoded by gvh:HMPREF9231_0976.
- Cysteamine + O2 <-> Hypotaurine + H+ in the cytosol. Cysteamine:oxygen oxidoreductase (EC 1.13.11.19), no gene assigned.

Genes: gvh:HMPREF9231_0975, gvh:HMPREF9231_0976

Subsystem: Taurine and hypotaurine metabolism